Arginine and proline metabolism in Clostridiales bacterium CIM:MAG 442 (metagenomic species pangenome msp_0732)
Subsystem of Gut microbiome atlas model msp_0732, a genome-scale metabolic model of Clostridiales bacterium CIM:MAG 442 (metagenomic species pangenome msp_0732). It holds 28 reactions.
The model file names no subsystems; reactions are grouped by the subsystem or pathway that their identifiers have in BiGG, VMH, KEGG or MetaCyc, so a group may be only a fragment of its pathway.

1. L-Arginine iminohydrolase, EC 3.5.3.6
   H2O + L-Arginine => NH3 + Citrulline  (cytosol)

2. L-Arginine carboxy-lyase, EC 4.1.1.19
   L-Arginine + H+ => CO2 + Agmatine  (cytosol)

3. Agmatine amidinohydrolase, EC 3.5.3.11
   H2O + Agmatine => Urea + Putrescine  (cytosol)

4. Acetyl-CoA:alkane-alpha,omega-diamine N-acetyltransferase, EC 2.3.1.57
   Acetyl-CoA + Putrescine => CoA + H+ + N-Acetylputrescine  (cytosol)

5. putrescine:2-oxoglutarate aminotransferase, EC 2.6.1.29, 2.6.1.82
   2-Oxoglutarate + Putrescine <=> L-Glutamate + 4-Aminobutanal  (cytosol)

6. ATP:L-glutamate 5-phosphotransferase, EC 2.7.2.11
   ATP + L-Glutamate + H+ <=> ADP + L-Glutamyl 5-phosphate  (cytosol)

7. Acetyl-CoA:L-glutamate N-acetyltransferase, EC 2.3.1.1
   Acetyl-CoA + L-Glutamate => CoA + H+ + N-Acetyl-L-glutamate  (cytosol)

8. N2-Acetyl-L-ornithine:L-glutamate N-acetyltransferase, EC 2.3.1.35
   L-Glutamate + N-Acetylornithine <=> Ornithine + N-Acetyl-L-glutamate  (cytosol)

9. L-Ornithine:2-oxo-acid aminotransferase, EC 2.6.1.13
   2-Oxoglutarate + Ornithine <=> L-Glutamate + L-Glutamate5-semialdehyde  (cytosol)

10. N2-Acetyl-L-ornithine:2-oxoglutarate aminotransferase, EC 2.6.1.11
   2-Oxoglutarate + N-Acetylornithine <=> L-Glutamate + 2-Acetamido-5-oxopentanoate  (cytosol)

11. N-Acetyl-L-glutamate-5-semialdehyde:NADP+ 5-oxidoreductase, EC 1.2.1.38
   NADP + Phosphate + 2-Acetamido-5-oxopentanoate <=> NADPH + n-acetylglutamyl-phosphate  (cytosol)

12. ATP:N-acetyl-L-glutamate 5-phosphotransferase, EC 2.7.2.8
   ATP + H+ + N-Acetyl-L-glutamate <=> ADP + n-acetylglutamyl-phosphate  (cytosol)

13. L-Ornithine carboxy-lyase, EC 4.1.1.17
   Ornithine + H+ => CO2 + Putrescine  (cytosol)

14. Carbamoyl-phosphate:L-ornithine carbamoyltransferase, EC 2.1.3.3
   Ornithine + Carbamoylphosphate => Phosphate + 2 H+ + Citrulline  (cytosol)

15. 4-Aminobutyraldehyde:NAD+ oxidoreductase, EC 1.2.1.3
   H2O + NADP + 4-Aminobutanal => NADPH + 2 H+ + GABA  (cytosol)

16. alpha-Aminobutyryl histidine hydrolase, EC 3.4.13.3
   H2O + Homocarnosine <=> L-Histidine + GABA  (cytosol)

17. 4-aminobutanal:NAD+ 1-oxidoreductase, EC 1.2.1.19, 1.2.1.3
   H2O + NAD + 4-Aminobutanal => NADH + 2 H+ + GABA  (cytosol)

18. N2-Acetyl-L-ornithine amidohydrolase, EC 3.5.1.14, 3.5.1.16
   H2O + N-Acetylornithine => Acetate + Ornithine  (cytosol)

19. L-Proline:NAD+ 5-oxidoreductase, EC 1.5.1.2
   NAD + L-Proline <=> NADH + H+ + 1-Pyrroline-5-carboxylate  (cytosol)

20. L-Proline:NADP+ 5-oxidoreductase, EC 1.5.1.2
   NADP + L-Proline <=> NADPH + H+ + 1-Pyrroline-5-carboxylate  (cytosol)

21. Creatinine iminohydrolase, EC 3.5.4.21
   H2O + H+ + Creatinine => NH3 + N-Methylhydantoin  (cytosol)

22. N-Methylimidazolidine-2,4-dione amidohydrolase (ATP-hydrolysing), EC 3.5.2.14
   2 H2O + ATP + N-Methylhydantoin => ADP + Phosphate + 2 H+ + N-Carbamoylsarcosine  (cytosol)

23. 4-Guanidinobutanamide amidohydrolase, EC 3.5.1.4
   H2O + 4-Guanidinobutanamide => NH3 + 4-Guanidinobutanoate  (cytosol)

24. trans-4-Hydroxy-L-proline:NAD+ 5-oxidoreductase, EC 1.5.1.2, 1.5.1.12
   NAD + trans-4-Hydroxy-L-proline <=> NADH + H+ + 3-Hydroxy-L-1-pyrroline-5-carboxylate  (cytosol)

25. trans-4-Hydroxy-L-proline:NADP+ 5-oxidoreductase, EC 1.5.1.2, 1.5.1.12
   NADP + trans-4-Hydroxy-L-proline <=> NADPH + H+ + 3-Hydroxy-L-1-pyrroline-5-carboxylate  (cytosol)

26. N4-Acetylaminobutanal:NAD+ oxidoreductase, EC 1.2.1.3
   H2O + NAD + N4-Acetylaminobutanal => NADH + 2 H+ + 4-Acetamidobutanoate  (cytosol)

27. carbamoyl-phosphate:N2-acetyl-L-ornithine carbamoyltransferase, EC 2.1.3.9
   Carbamoylphosphate + N-Acetylornithine => Phosphate + 2 H+ + N-Acetyl-L-citrulline  (cytosol)

28. L-arginine:pyruvate aminotransferase, EC 2.6.1.84
   Pyruvate + L-Arginine <=> L-Alanine + 2-Oxo-5-guanidinopentanoate  (cytosol)